SRR9275180.asm1 (Gibbons-Lab/2021_microbiome_course_data): Transport, extracellular
Organism: an organism or community that the file does not name
43 reactions and 28 genes.
The model file names no subsystems; reactions are grouped by the subsystem or pathway that their identifiers have in BiGG, VMH, KEGG or MetaCyc, so a group may be only a fragment of its pathway.

reaction | equation | compartment | EC | gene rule | PMID
ABTt: L arabinitol transport via passive diffusion | L Arabinitol [extracellular space] <-> L Arabinitol [cytosol] | several | - | - | -
ABUTt2r: 4 aminobutyrate reversible transport in via proton symport | 4-Aminobutanoate [extracellular space] + H+ [extracellular space] -> 4-Aminobutanoate [cytosol] + H+ [cytosol] | several | - | k141_3_10 | -
ACALDt: Acetaldehyde reversible transport | Acetaldehyde [extracellular space] <-> Acetaldehyde [cytosol] | several | - | none (spontaneous) | -
ACMANApts: N-acetyl-D-mannosamine transport via PTS | N-Acetyl-D-mannosamine [extracellular space] + Phosphoenolpyruvate [cytosol] -> N-Acetyl-D-mannosamine 6-phosphate [cytosol] + Pyruvate [cytosol] | several | - | k141_0_168 | -
ACNAMt2: N-acetylneuraminate proton symport | N-Acetylneuraminate [extracellular space] + H+ [extracellular space] -> N-Acetylneuraminate [cytosol] + H+ [cytosol] | several | - | k141_36_41 | -
AKGt2r: 2 oxoglutarate reversible transport via symport | 2-Oxoglutarate [extracellular space] + H+ [extracellular space] -> 2-Oxoglutarate [cytosol] + H+ [cytosol] | several | - | k141_61_78 or k141_67_42 | -
ALAt2r: L alanine reversible transport via proton symport | L-Alanine [extracellular space] + H+ [extracellular space] -> L-Alanine [cytosol] + H+ [cytosol] | several | - | k141_36_11 | -
ALAt4: Alanine-Sodium symporter | L-Alanine [extracellular space] + Sodium [extracellular space] -> L-Alanine [cytosol] + Sodium [cytosol] | several | - | k141_34_5 or k141_36_11 or k141_61_94 | -
ARGt2r: L arganine reversible transport via proton symport | L-Arginine [extracellular space] + H+ [extracellular space] -> L-Arginine [cytosol] + H+ [cytosol] | several | - | k141_34_5 or k141_3_10 | -
ARGt5r: ARGtiDF | L-Arginine [extracellular space] <-> L-Arginine [cytosol] | several | - | k141_34_5 or k141_61_94 | -
CAATPS | ATP [cytosol] + 2 Calcium [cytosol] + H2O [cytosol] -> ADP [cytosol] + 2 Calcium [extracellular space] + H+ [extracellular space] + Phosphate [cytosol] | several | - | k141_76_6 | -
CO2t: CO2 transporter via diffusion | CO2 [extracellular space] <-> CO2 [cytosol] | several | - | none (spontaneous) | -
DRIBabc: Deoxyribose transport via ABC system | ATP [cytosol] + Deoxyribose [extracellular space] + H2O [cytosol] -> ADP [cytosol] + Deoxyribose [cytosol] + H+ [cytosol] + Phosphate [cytosol] | several | - | k141_43_5 and k141_67_61 and k141_67_64 | -
ETHAt: Ethanolamine transport via diffusion  extracellular | Ethanolamine [extracellular space] <-> Ethanolamine [cytosol] | several | - | - | -
FE2t: Iron  II  transport | Fe2+ [extracellular space] -> Fe2+ [cytosol] | several | - | k141_78_24 | -
GCALDt: Glycoaldehydye reversible transport | Glycolaldehyde [extracellular space] <-> Glycolaldehyde [cytosol] | several | - | - | -
GLYALDt: Glyceraldehyde facilitated diffusion | D-Glyceraldehyde [extracellular space] <-> D-Glyceraldehyde [cytosol] | several | - | k141_0_167 | -
GLYCLTt: Glycolate transport via diffusion | Glycolate [extracellular space] <-> Glycolate [cytosol] | several | - | - | -
GLYCt: Glycerol transport via channel | Glycerol [cytosol] <-> Glycerol [extracellular space] | several | - | k141_0_167 | -
GLYt2r: Glycine reversible transport via proton symport | Glycine [extracellular space] + H+ [extracellular space] -> Glycine [cytosol] + H+ [cytosol] | several | - | k141_36_11 or k141_36_7 | -
GUAt2r: Guanine reversible transport via proton symport | Guanine [extracellular space] + H+ [extracellular space] -> Guanine [cytosol] + H+ [cytosol] | several | - | k141_61_110 | -
H2Ot: H2O transport via diffusion | H2O [extracellular space] <-> H2O [cytosol] | several | - | k141_0_167 or k141_50_2 (can also be spontaneous) | -
HXANt2r: Hypoxanthine reversible transport via proton symport | H+ [extracellular space] + Hypoxanthine [extracellular space] -> H+ [cytosol] + Hypoxanthine [cytosol] | several | - | k141_61_110 | -
Kt2r: Potassium reversible transport  via proton symport | H+ [extracellular space] + Potassium [extracellular space] -> H+ [cytosol] + Potassium [cytosol] | several | - | k141_45_43 or k141_45_44 or (k141_45_43 and k141_45_44) | -
LYSt2r: L lysine reversible transport via proton symport | H+ [extracellular space] + L-Lysine [extracellular space] -> H+ [cytosol] + L-Lysine [cytosol] | several | - | k141_3_10 | -
LYSt5r: LYStiDF | L-Lysine [extracellular space] <-> L-Lysine [cytosol] | several | - | k141_34_5 or k141_3_10 or k141_3_44 or k141_61_94 | -
MALTTTRabc: Maltotetraose transport via ABC system | ATP [cytosol] + H2O [cytosol] + Maltotetraose [extracellular space] -> ADP [cytosol] + H+ [cytosol] + Maltotetraose [cytosol] + Phosphate [cytosol] | several | 3.6.3 | k141_61_9 | -
MALTt2: Maltose transport in via proton symport | H+ [extracellular space] + Maltose [extracellular space] -> H+ [cytosol] + Maltose [cytosol] | several | - | k141_36_41 | -
MANt2: D mannose transport in via proton symport | H+ [extracellular space] + D-Mannose [extracellular space] -> H+ [cytosol] + D-Mannose [cytosol] | several | - | k141_36_41 or k141_61_21 | -
NAt3_1: Sodium proton antiporter  HNA is 11 | H+ [extracellular space] + Sodium [cytosol] -> H+ [cytosol] + Sodium [extracellular space] | several | - | k141_51_12 or k141_82_35 | -
NCAMUP: Nicotinamide acid uptake | Nicotinamide [extracellular space] <-> Nicotinamide [cytosol] | several | - | - | -
NH4t: Ammonia reversible transport | Ammonium [extracellular space] <-> Ammonium [cytosol] | several | - | k141_0_192 | -
PHEMEt: Heme transport | Protoheme [extracellular space] <-> Protoheme [cytosol] | several | - | - | -
PIt2r: Phosphate reversible transport via symport | H+ [extracellular space] + Phosphate [extracellular space] -> H+ [cytosol] + Phosphate [cytosol] | several | - | k141_37_11 | -
PROt2r: L proline reversible transport via proton symport | H+ [extracellular space] + L-Proline [extracellular space] -> H+ [cytosol] + L-Proline [cytosol] | several | - | k141_36_7 or k141_41_23 or k141_67_42 | -
PROt4: Na+/Proline-L symporter | Sodium [extracellular space] + L-Proline [extracellular space] -> Sodium [cytosol] + L-Proline [cytosol] | several | - | k141_41_23 | -
SPMDt3i: Spermidine transport in via proton antiport | H+ [extracellular space] + Spermidine [cytosol] -> H+ [cytosol] + Spermidine [extracellular space] | several | - | - | -
SUCRt2: Sucrose transport in via proton symport | H+ [extracellular space] + Sucrose [extracellular space] -> H+ [cytosol] + Sucrose [cytosol] | several | - | k141_36_41 | -
URAt: Uracil transport via facilated diffusion | Uracil [extracellular space] <-> Uracil [cytosol] | several | - | k141_37_5 | -
UREAt: Urea transport via facilitate diffusion | Urea [extracellular space] <-> Urea [cytosol] | several | - | k141_0_167 | -
ORNt: Ornithine transport via diffusion | Ornithine [extracellular space] <-> Ornithine [cytosol] | several | - | k141_34_5 or k141_61_94 | -
PTRCORNt7: Putrescine/ornithine antiporter | Ornithine [cytosol] + Putrescine [extracellular space] <-> Ornithine [extracellular space] + Putrescine [cytosol] | several | - | k141_61_94 | -
ORNt2r: Orntithine reversible transport in via proton symport | H+ [extracellular space] + Ornithine [extracellular space] -> H+ [cytosol] + Ornithine [cytosol] | several | - | k141_3_10 | -

Genes: k141_3_10, k141_0_168, k141_36_41, k141_61_78, k141_67_42, k141_36_11, k141_34_5, k141_61_94, k141_76_6, k141_43_5, k141_67_61, k141_67_64, k141_78_24, k141_0_167, k141_36_7, k141_61_110, k141_50_2, k141_45_43, k141_45_44, k141_3_44, k141_61_9, k141_61_21, k141_51_12, k141_82_35, k141_0_192, k141_37_11, k141_41_23, k141_37_5